# Methane metabolism - Neisseria mucosa ATCC 19696
KEGG pathway nmj00680
Organism: Neisseria mucosa ATCC 19696 (Prokaryotes > Bacteria > Betaproteobacteria > Neisseria)
Projected from a reference pathway through KEGG orthologs, so not all of it need apply to this organism.
Class: Metabolism > Energy metabolism

[Formaldehyde assimilation, serine pathway (module M00346, partly present)]
Step 1: Glycine => L-Serine. 5,10-Methylenetetrahydrofolate + Glycine + H2O <=> Tetrahydrofolate + L-Serine (R00945, EC 2.1.2.1). Catalysed by glycine hydroxymethyltransferase: glyA (NM96_06175).
Step 2: L-Serine => Hydroxypyruvate. Reaction R00588. No gene is listed for this step.
Step 3: Hydroxypyruvate => D-Glycerate. D-Glycerate + NAD+ <=> Hydroxypyruvate + NADH + H+ (R01388, EC 1.1.1.29). Catalysed by glycerate dehydrogenase: NM96_11420.
Step 4: D-Glycerate => 2-Phospho-D-glycerate. Reaction R08572. No gene is listed for this step.
Step 5: 2-Phospho-D-glycerate <=> Phosphoenolpyruvate. 2-Phospho-D-glycerate <=> Phosphoenolpyruvate + H2O (R00658, EC 4.2.1.11). Catalysed by enolase 1/2/3: NM96_04615.
Step 6: Phosphoenolpyruvate => Oxaloacetate. Orthophosphate + Oxaloacetate <=> H2O + Phosphoenolpyruvate + CO2 (R00345, EC 4.1.1.31). Catalysed by phosphoenolpyruvate carboxylase: NM96_13255.
Step 7: Oxaloacetate => (S)-Malate. (S)-Malate + NAD+ <=> Oxaloacetate + NADH + H+ (R00342, EC 1.1.1.37). Catalysed by malate dehydrogenase: NM96_05755.
Step 8: (S)-Malate => L-Malyl-CoA. Reaction R01256. No gene is listed for this step.
Step 9: L-Malyl-CoA => Glyoxylate. Reaction R00473. No gene is listed for this step.
Step 10: Glyoxylate => Glycine. Reaction R00588. No gene is listed for this step.

[Serine biosynthesis, glycerate-3P => serine (module M00020, partly present)]
Step 1: 3-Phospho-D-glycerate => 3-Phosphonooxypyruvate. Reaction R01513. No gene is listed for this step.
Step 2: 3-Phosphonooxypyruvate => O-Phospho-L-serine. O-Phospho-L-serine + 2-Oxoglutarate <=> 3-Phosphonooxypyruvate + L-Glutamate (R04173, EC 2.6.1.52). Catalysed by phosphoserine aminotransferase: NM96_07215.
Step 3: O-Phospho-L-serine => L-Serine. O-Phospho-L-serine + H2O <=> L-Serine + Orthophosphate (R00582, EC 3.1.3.3). Catalysed by phosphoserine phosphatase: serB (NM96_01035).

[Formaldehyde assimilation, xylulose monophosphate pathway (module M00344, partly present)]
Step 1: Formaldehyde => Glycerone. Reaction R01440. No gene is listed for this step.
Step 2: Glycerone => Glycerone phosphate. Reaction R01011. No gene is listed for this step.
Step 3: Glycerone phosphate <=> D-Fructose 1,6-bisphosphate. D-Fructose 1,6-bisphosphate <=> Glycerone phosphate + D-Glyceraldehyde 3-phosphate (R01068, EC 4.1.2.13). Catalysed by fructose-bisphosphate aldolase, class II: NM96_10590.
Step 4: D-Fructose 1,6-bisphosphate => D-Fructose 6-phosphate. D-Fructose 1,6-bisphosphate + H2O <=> D-Fructose 6-phosphate + Orthophosphate (R00762, EC 3.1.3.11). Catalysed by fructose-1,6-bisphosphatase I: NM96_05455.

[Further reactions]
  Acetate <=> Acetyl phosphate. ATP + Acetate <=> ADP + Acetyl phosphate (R00315, EC 2.7.2.1). Catalysed by acetate kinase: NM96_01815, NM96_13360.
  Acetyl phosphate <=> Acetyl-CoA. Acetyl-CoA + Orthophosphate <=> CoA + Acetyl phosphate (R00230, EC 2.3.1.8). Catalysed by phosphate acetyltransferase: NM96_07735.
  (2R)-3-Sulfolactate => 3-Sulfopyruvate. (2R)-3-Sulfolactate + NAD+ <=> 3-Sulfopyruvate + NADH + H+ (R07136, EC 1.1.1.37). Catalysed by malate dehydrogenase: NM96_05755.
  L-Serine => 5,10-Methylenetetrahydromethanopterin. L-Serine + 5,6,7,8-Tetrahydromethanopterin <=> 5,10-Methylenetetrahydromethanopterin + Glycine + H2O (R09099, EC 2.1.2.1). Catalysed by glycine hydroxymethyltransferase: glyA.
  2-Phospho-D-glycerate <=> 3-Phospho-D-glycerate (R01518, EC 5.4.2.11). Catalysed by 2,3-bisphosphoglycerate-dependent phosphoglycerate mutase: NM96_08460.
  Pyruvate => Phosphoenolpyruvate. ATP + Pyruvate + H2O <=> AMP + Phosphoenolpyruvate + Orthophosphate (R00199, EC 2.7.9.2). Catalysed by pyruvate, water dikinase: NM96_04475, NM96_05860.
  S-(Hydroxymethyl)glutathione => S-Formylglutathione. S-(Hydroxymethyl)glutathione + NAD+ <=> S-Formylglutathione + NADH + H+ (R06983, EC 1.1.1.284). Catalysed by S-(hydroxymethyl)glutathione dehydrogenase / alcohol dehydrogenase: NM96_02780.
  S-Formylglutathione => Formate. S-Formylglutathione + H2O <=> Formate + Glutathione (R00527, EC 3.1.2.12). Catalysed by S-formylglutathione hydrolase: fghA (NM96_02775), fghA (NM96_05835).
